De Novo Triacylglycerol Biosynthesis TG(16:1(9Z)/20:4(5Z,8Z,11Z,14Z)/16:1(9Z)) (SMP0154581, PW156250)

Organism: Bos taurus
Category: Metabolite Pathway / Metabolic
Propagated by homology from SMP0021476

Summary:
A triglyceride (TG, triacylglycerol, TAG, or triacylglyceride) is an ester derived from glycerol and three fatty acids. Triglycerides are the main constituents of body fat in humans and other animals, as well as vegetable fat. They are also present in the blood to enable the bidirectional transference of adipose fat and blood glucose from the liver, and are a major component of human skin oils. (Wikipedia) De novo biosynthesis of triglycerides is also known as the phosphatidic acid pathway, and it is mainly associated with the liver and adipose tissue. All membrane-localized enzymes are coloured dark green in the image. First, dihydroxyacetone phosphate (or glycerone phosphate) from glycolysis is used by the cytosolic enzyme glycerol-3-phosphate dehydrogenase [NAD(+)] to synthesize sn-glycerol 3-phosphate. Second, the mitochondrial outer membrane enzyme glycerol-3-phosphate acyltransferase esterifies an acyl-group to the sn-1 position of sn-glycerol 3-phosphate to form 1-acyl-sn-glycerol 3-phosphate (lysophosphatidic acid or LPA). The next three steps are localized to the endoplasmic reticulum membrane. The enzyme 1-acyl-sn-glycerol-3-phosphate acyltransferase converts LPA into phosphatidic acid (1,2-diacyl-sn-glycerol 3-phosphate) by esterifying an acyl-group to the sn-2 position of the glycerol backbone. Next, magnesium-dependent phosphatidate phosphatase catalyzes the conversion of phosphatidic acid into diacylglycerol. Last, the enzyme diacylglycerol O-acyltransferase synthesizes triacylglycerol from diacylglycerol and a fatty acyl-CoA.

Reactions among these elements:
1. Dihydroxyacetone phosphate + NADH => Glycerol 3-phosphate + NAD; catalyst: Glycerol-3-phosphate dehydrogenase [NAD(+)], cytoplasmic (GPD1)
2. Palmitoleyl-CoA + Glycerol 3-phosphate => Coenzyme A + LysoPA(16:1(9Z)/0:0); catalyst: Glycerol-3-phosphate acyltransferase (GNPAT), glycerol-3-phosphate acyltransferase
3. LysoPA(16:1(9Z)/0:0) + Arachidonyl-CoA => Coenzyme A + PA(16:1(9Z)/20:4(5Z,8Z,11Z,14Z)); catalyst: 1-Acyl-sn-glycerol-3-phosphate acyltransferase (AGPAT1)
4. PA(16:1(9Z)/20:4(5Z,8Z,11Z,14Z)) + Water => DG(16:1(9Z)/20:4(5Z,8Z,11Z,14Z)/0:0) + Phosphate; catalyst: Phosphatidate phosphatase
5. DG(16:1(9Z)/20:4(5Z,8Z,11Z,14Z)/0:0) + Palmitoleyl-CoA => TG(16:1(9Z)/20:4(5Z,8Z,11Z,14Z)/16:1(9Z)) + Coenzyme A; catalyst: Diacylglycerol O-acyltransferase

Proteins:
Glycerol-3-phosphate dehydrogenase [NAD(+)], cytoplasmic (GPD1, Q5EA88)

Metabolites:
Arachidonyl-CoA; Coenzyme A; DG(16:1(9Z)/20:4(5Z,8Z,11Z,14Z)/0:0); Dihydroxyacetone phosphate; Glycerol 3-phosphate; Hydrogen Ion; LysoPA(16:1(9Z)/0:0); NAD; NADH; PA(16:1(9Z)/20:4(5Z,8Z,11Z,14Z)); Palmitoleyl-CoA; Phosphate; TG(16:1(9Z)/20:4(5Z,8Z,11Z,14Z)/16:1(9Z)); Water

References:
PMID 16305752, PMID 16276094, PMID 11860120, PMID 19393038, PMID 11827942, PMID 12077321